Cholesterol metabolism in an organism or community that the file does not name
Subsystem of Swainston2016 - Reconstruction of human metabolic network (Recon 2.2) (WalhoutLab/eFPA), a genome-scale metabolic model of an organism or community that the file does not name. It holds 57 reactions and 29 genes.

1. dimethylallyltranstransferase, EC 2.5.1.1
   prenyl diphosphate(3-) + isopentenyl diphosphate(3-) -> geranyl diphosphate(3-) + diphosphate(3-)  (cytoplasm)
   Genes: HGNC:4249
   Note: NOTES: Human Y/N: Y

2. geranyltranstransferase, EC 2.5.1.10
   geranyl diphosphate(3-) + isopentenyl diphosphate(3-) -> 2-trans,6-trans-farnesyl diphosphate(3-) + diphosphate(3-)  (cytoplasm)
   Genes: HGNC:4249
   Note: NOTES: Human Y/N: Y

3. farnesyltranstransferase, EC 2.5.1.29
   2-trans,6-trans-farnesyl diphosphate(3-) + isopentenyl diphosphate(3-) -> 2-trans,6-trans,10-trans-geranylgeranyl diphosphate(3-) + diphosphate(3-)  (cytoplasm)
   Genes: HGNC:4249
   Note: NOTES: Human Y/N: Y

4. RE3372, EC 2.5.1.10
   prenyl diphosphate(3-) + 2-trans,6-trans-farnesyl diphosphate(3-) <-> trans,trans,cis-geranyl-geranyl-PP + diphosphate(3-)  (cytoplasm)

5. Hydroxymethylglutaryl CoA synthase (ir), EC 4.1.3.5
   acetoacetyl-CoA(4-) + acetyl-CoA(4-) + H2O -> coenzyme A(4-) + H+ + (3S)-3-hydroxy-3-methylglutaryl-CoA  (cytoplasm)
   Genes: HGNC:5007
   Note: NOTES: NCD New assignment: EC-2.3.3.10 EC-4.1.3.5 (created 1961, deleted 2002).  Enzyme Commission Made irreversible to match KEGG data for S. aureus

6. hydroxymethylglutaryl-CoA lyase, EC 4.1.3.4
   (3S)-3-hydroxy-3-methylglutaryl-CoA -> acetoacetate + acetyl-CoA(4-)  (peroxisome)
   Genes: HGNC:5005
   Note: NOTES: TV NJ added peroxisomal version - see Olivier Biochimica et Biophysica Act 1529 (2000) 89-102

7. acetyl-CoA C-acetyltransferase, mitochondrial, EC 2.3.1.9
   2 acetyl-CoA(4-) -> acetoacetyl-CoA(4-) + coenzyme A(4-)  (peroxisome)
   Genes: HGNC:94
   Note: NOTES: NCD NJ - added peroxisomal version

8. (S)-3-Hydroxy-3-methylglutaryl-CoA acetoacetyl-CoA-lyase (CoA-acetylating) Synthesis and degradation of ketone bodies / Valine, leucine and isoleucine degradation / Butanoate metabolism EC:2.3.3.10
   coenzyme A(4-) + H+ + (3S)-3-hydroxy-3-methylglutaryl-CoA <-> acetoacetyl-CoA(4-) + acetyl-CoA(4-) + H2O  (peroxisome)
   Genes: HGNC:5007

9. cytochrome P450 lanosterol 14-alpha-demethylase (NADP), EC 1.14.14.1
   2 H+ + lanosterol + 3 NADPH(4-) + 3 dioxygen -> 4,4-dimethyl-5alpha-cholesta-8,14,24-trien-3beta-ol + formate + 4 H2O + 3 NADP(3-)  (cytoplasm)
   Genes: HGNC:2648

10. RE3181
   lanosterol + NADPH(4-) + 2 dioxygen <-> 4,4-dimethyl-5alpha-cholesta-8,14,24-trien-3beta-ol + formate + 2 H2O + NADP(3-)  (cytoplasm)

11. RE3180
   24,25-dihydrolanosterol + NADPH(4-) + 2 dioxygen <-> 4,4-dimethylcholesta-8(9),14-dien-3beta-ol + formate + 2 H2O + NADP(3-)  (cytoplasm)

12. RE3134, EC 1.3.1.70
   4,4-dimethylcholesta-8(9),14-dien-3beta-ol + H+ + NADPH(4-) <-> 4,4-dimethylcholesta-8(9)-en-3beta-ol + NADP(3-)  (cytoplasm)
   Genes: HGNC:11863

13. RE2407
   H+ + lanosterol + NADPH(4-) <-> 24,25-dihydrolanosterol + NADP(3-)  (cytoplasm)

14. RE2410, EC 1.3.1.21
   7-dehydrodesmosterol + H+ + NADPH(4-) <-> desmosterol + NADP(3-)  (cytoplasm)

15. mevalonate kinase (atp), EC 2.7.1.36
   ATP(4-) + (R)-mevalonate -> (R)-5-phosphonatomevalonate(3-) + ADP(3-) + H+  (peroxisome)
   Genes: HGNC:7530
   Note: NOTES: peroxisomal version NJ

16. phosphomevalonate kinase, EC 2.7.4.2
   (R)-5-phosphonatomevalonate(3-) + ATP(4-) -> (R)-5-diphosphomevalonic acid + ADP(3-)  (peroxisome)
   Genes: HGNC:9141
   Note: NOTES: peroxisomal version - NJ

17. diphosphomevalonate decarboxylase, EC 4.1.1.33
   (R)-5-diphosphomevalonic acid + ATP(4-) -> ADP(3-) + CO2 + isopentenyl diphosphate(3-) + phosphate  (peroxisome)
   Genes: HGNC:7529
   Note: NOTES: peroxisomal version - NJ

18. dimethylallyltranstransferase, EC 2.5.1.1
   prenyl diphosphate(3-) + isopentenyl diphosphate(3-) -> geranyl diphosphate(3-) + diphosphate(3-)  (peroxisome)
   Genes: HGNC:3631
   Note: NOTES: peroxisomal version - NJ

19. geranyltranstransferase, EC 2.5.1.10
   geranyl diphosphate(3-) + isopentenyl diphosphate(3-) -> 2-trans,6-trans-farnesyl diphosphate(3-) + diphosphate(3-)  (peroxisome)
   Genes: HGNC:3631
   Note: NOTES: peroxisomal version - NJ

20. isopentenyl-diphosphate D-isomerase, EC 5.3.3.2
   isopentenyl diphosphate(3-) <-> prenyl diphosphate(3-)  (peroxisome)
   Genes: HGNC:23487 or HGNC:5387
   Note: NOTES: peroxisomal version - NJ

21. cholesterol monooxygenase, EC 1.14.15.6
   cholesterol + H+ + NADPH(4-) + dioxygen -> 20-hydroxycholesterol + H2O + NADP(3-)  (mitochondrion)
   Note: NOTES: Acting on paired donors with incorporation of molecular oxygen With a reduced iron-sulfur protein as one donor, and incorporation of one atom of oxygen

22. sterol O-acyltransferase (acyl-Coenzyme A: cholesterol acyltransferase) 1
   cholesterol + palmitoyl-CoA(4-) -> coenzyme A(4-) + cholesterol ester  (cytoplasm)
   Genes: HGNC:11177
   Note: NOTES: SOAT11 and SOAT12 are templates, customized rxns can be formed particular ester moieties. NJ

23. Farnesyl-diphosphate:farnesyl-diphosphate farnesyltransferase Biosynthesis of steroids EC:2.5.1.21
   2 2-trans,6-trans-farnesyl diphosphate(3-) <-> presqualene diphosphate(3-) + diphosphate(3-)  (endoplasmic reticulum)
   Genes: HGNC:3629

24. Presqualene diphosphate:farnesyl-diphosphate farnesyltransferase Biosynthesis of steroids EC:2.5.1.21
   presqualene diphosphate(3-) + H+ + NADPH(4-) <-> NADP(3-) + diphosphate(3-) + squalene  (endoplasmic reticulum)
   Genes: HGNC:3629

25. C-3 sterol dehydrogenase (4-methylzymosterol)
   4beta-methylzymosterol-4alpha-carboxylic acid + NADP(3-) -> 3-dehydro-4-methylzymosterol + CO2 + H+ + NADPH(4-)  (endoplasmic reticulum)
   Genes: HGNC:13398
   Note: NOTES: NCD ER version NJ

26. C-4 methyl sterol oxidase
   3-dehydro-4-methylzymosterol + NADP(3-) + dioxygen -> CO2 + H+ + NADPH(4-) + zymosterol intermediate 2  (endoplasmic reticulum)
   Genes: HGNC:13398
   Note: NOTES: double check rxn specifics - see lit ref: Marijanovic,  Molecular Endocrinology 2003 17:1715-1725 ER version NJ

27. C-14 sterol reductase, EC 1.3.1.70
   4,4-dimethyl-5alpha-cholesta-8,14,24-trien-3beta-ol + H+ + NADPH(4-) -> 14-demethyllanosterol + NADP(3-)  (endoplasmic reticulum)
   Genes: HGNC:11863
   Note: NOTES: NCD ER version NJ

28. C-4 sterol methyl oxidase (4,4-dimethylzymosterol)
   14-demethyllanosterol + 3 H+ + 3 NADPH(4-) + 3 dioxygen -> 4beta-methylzymosterol-4alpha-carboxylic acid + 4 H2O + 3 NADP(3-)  (endoplasmic reticulum)
   Genes: HGNC:10545
   Note: NOTES: EC 1.-.-.- NCD ER version NJ

29. C-3 sterol dehydrogenase (4-methylzymosterol), EC 5.3.3.1
   4beta-methylzymosterol-4alpha-carboxylic acid + NAD(1-) -> 3-dehydro-4-methylzymosterol + CO2 + H+ + NADH(2-)  (endoplasmic reticulum)
   Genes: HGNC:13398
   Note: NOTES: NCD ER version NJ

30. C-4 methyl sterol oxidase
   3-dehydro-4-methylzymosterol + NAD(1-) + dioxygen -> CO2 + H+ + NADH(2-) + zymosterol intermediate 2  (endoplasmic reticulum)
   Genes: HGNC:10545 or HGNC:13398
   Note: NOTES: double check rxn specifics - see lit ref: Marijanovic,  Molecular Endocrinology 2003 17:1715-1725 ER version NJ

31. C-3 sterol keto reductase (zymosterol)
   H+ + NADPH(4-) + zymosterol intermediate 2 -> NADP(3-) + zymosterol  (endoplasmic reticulum)
   Genes: HGNC:5213
   Note: NOTES: NCD ER - NJ

32. Lanosterol,NADPH:oxygen oxidoreductase (14-methyl cleaving) Biosynthesis of steroids EC:1.14.13.70
   2 H+ + lanosterol + 3 NADPH(4-) + 3 dioxygen <-> 4,4-dimethyl-5alpha-cholesta-8,14,24-trien-3beta-ol + formate + 4 H2O + 3 NADP(3-)  (endoplasmic reticulum)
   Genes: HGNC:2649

33. lanosterol D24-reductase Biosynthesis of steroids EC:1.3.1.72
   5alpha-cholest-7-en-3beta-ol + NADP(3-) <-> 5alpha-cholesta-7,24-dien-3beta-ol + H+ + NADPH(4-)  (endoplasmic reticulum)
   Genes: HGNC:2859

34. 24-dehydrocholesterol reductase [Precursor]
   5alpha-cholesta-7,24-dien-3beta-ol + FADH2(2-) -> FAD + 5alpha-cholest-7-en-3beta-ol  (endoplasmic reticulum)
   Genes: HGNC:2651 or HGNC:2859
   Note: NOTES: lanosterol -> cholesterol pathway FAD known to be cofactor, other details missing NJ

35. Lathosterol oxidase, EC 1.3.3.2
   H+ + 5alpha-cholest-7-en-3beta-ol + NADPH(4-) + dioxygen -> cholesta-5,7-dien-3beta-ol + 2 H2O + NADP(3-)  (endoplasmic reticulum)
   Genes: HGNC:10547 or HGNC:2651
   Note: NOTES: lanosterol -> cholesterol pathway NJ

36. 7-dehydrocholesterol reductase, EC 1.3.1.21
   cholesta-5,7-dien-3beta-ol + H+ + NADPH(4-) -> cholesterol + NADP(3-)  (endoplasmic reticulum)
   Genes: HGNC:2860
   Note: NOTES: lanosterol -> cholesterol pathway see paper refs Moebius et al PNAS 95:1899-1902 - check/re-check lit for more specific details (NADPH known to be cofactor - also NADH?, possibly rev?) NJ

37. sterol O-acyltransferase (acyl-Coenzyme A: cholesterol acyltransferase) 1
   fatty acyl-CoA + cholesterol -> coenzyme A(4-) + 4 H+ + cholesterol ester  (endoplasmic reticulum)
   Note: NOTES: SOAT11 and SOAT12 are templates, customized rxns can be formed particular ester moieties. NJ

38. delta24-sterol reductase Biosynthesis of steroids EC:1.3.1.72
   H+ + NADPH(4-) + zymosterol <-> NADP(3-) + 5alpha-cholest-8-en-3beta-ol  (endoplasmic reticulum)
   Genes: HGNC:2859

39. RE3134, EC 1.3.1.70
   4,4-dimethylcholesta-8(9),14-dien-3beta-ol + H+ + NADPH(4-) <-> 4,4-dimethylcholesta-8(9)-en-3beta-ol + NADP(3-)  (endoplasmic reticulum)
   Genes: HGNC:11863

40. 3-beta-hydroxysteroid-delta(8),delta(7)-isomerase, EC 5.3.3.5
   5alpha-cholest-8-en-3beta-ol -> 5alpha-cholest-7-en-3beta-ol  (endoplasmic reticulum)
   Genes: HGNC:3133
   Note: NOTES: involved in lanosterol -> cholesterol pathway NJ

41. Lathosterol oxidase, EC 1.3.3.2
   5alpha-cholesta-7,24-dien-3beta-ol + H+ + NADPH(4-) + dioxygen -> 7-dehydrodesmosterol + 2 H2O + NADP(3-)  (endoplasmic reticulum)
   Genes: HGNC:10547
   Note: NOTES: lanosterol -> cholesterol pathway NJ

42. 7-dehydrocholesterol reductase, EC 1.3.1.21
   7-dehydrodesmosterol + H+ + NADPH(4-) -> desmosterol + NADP(3-)  (endoplasmic reticulum)
   Genes: HGNC:2860
   Note: NOTES: lanosterol -> cholesterol pathway see paper refs Moebius et al PNAS 95:1899-1902 - check/re-check lit for more specific details (NADPH known to be cofactor - also NADH?, possibly rev?) NJ

43. 24-dehydrocholesterol reductase [Precursor]
   desmosterol + FADH2(2-) -> cholesterol + FAD  (endoplasmic reticulum)
   Genes: HGNC:2859
   Note: NOTES: lanosterol -> cholesterol pathway FAD known to be cofactor, other details missing NJ

44. Hydroxymethylglutaryl CoA reductase (ir), EC 1.1.1.88
   2 H+ + (3S)-3-hydroxy-3-methylglutaryl-CoA + 2 NADPH(4-) -> coenzyme A(4-) + (R)-mevalonate + 2 NADP(3-)  (endoplasmic reticulum)
   Genes: HGNC:5006
   Note: NOTES: NCD ER version - NJ

45. Squalene epoxidase, endoplasmic reticular (NADP), EC 1.14.99.7
   H+ + NADPH(4-) + dioxygen + squalene -> (S)-2,3-epoxysqualene + H2O + NADP(3-)  (endoplasmic reticulum)
   Genes: HGNC:11279

46. lanosterol synthase, EC 5.4.99.7
   (S)-2,3-epoxysqualene -> lanosterol  (endoplasmic reticulum)
   Genes: HGNC:6708
   Note: NOTES: NCD ER version - NJ

47. Squalene synthase, EC 2.5.1.21
   2 2-trans,6-trans-farnesyl diphosphate(3-) + H+ + NADPH(4-) -> NADP(3-) + 2 diphosphate(3-) + squalene  (endoplasmic reticulum)
   Genes: HGNC:3629
   Note: NOTES: This is a lumped reaction: Rxn 1: 2 frdp -> 2 ppi + presqualene diphosphate Rxn 2: presqualene diphosphate + NADPH -> squalene + NADP NCD ER version - NJ

48. 24-dehydrocholesterol reductase [Precursor]
   FADH2(2-) + zymosterol -> FAD + 5alpha-cholest-8-en-3beta-ol  (endoplasmic reticulum)
   Genes: HGNC:2859
   Note: NOTES: lanosterol -> cholesterol pathway FAD known to be cofactor, other details missing NJ

49. 3-beta-hydroxysteroid-delta(8),delta(7)-isomerase, EC 5.3.3.5
   zymosterol -> 5alpha-cholesta-7,24-dien-3beta-ol  (endoplasmic reticulum)
   Genes: HGNC:3133
   Note: NOTES: involved in lanosterol -> cholesterol pathway NJ

50. RE2220
   cholesta-5,7-dien-3beta-ol + H+ + NADH(2-) + dioxygen -> 27alpha-hydroxy-7-dehydrocholesterol + H2O + NAD(1-)  (cytoplasm)

51. RE2410, EC 1.3.1.21
   7-dehydrodesmosterol + H+ + NADPH(4-) <-> desmosterol + NADP(3-)  (nucleus)
   Genes: HGNC:2860

52. RE3129
   desmosterol + H+ + NADPH(4-) <-> cholesterol + NADP(3-)  (nucleus)

53. RE3136, EC 5.3.3.5
   5alpha-cholest-8-en-3beta-ol <-> 5alpha-cholest-7-en-3beta-ol  (cytoplasm)
   Genes: HGNC:3133

54. esterification of cholesterol to cholesterol ester within enterocytes
   fatty acyl-CoA + cholesterol -> coenzyme A(4-) + 4 H+ + cholesterol ester  (cytoplasm)
   Genes: HGNC:11177 or HGNC:11178
   Note: NOTES: re-formation of cholesterol ester within enterocytes, then exit in chylomicrons into the lymph.

55. Hydroxymethylglutaryl CoA synthase (ir), EC 4.1.3.5
   acetoacetyl-CoA(4-) + acetyl-CoA(4-) + H2O -> coenzyme A(4-) + H+ + (3S)-3-hydroxy-3-methylglutaryl-CoA  (mitochondrion)
   Genes: HGNC:5008
   Note: NOTES: NCD New assignment: EC-2.3.3.10 EC-4.1.3.5 (created 1961, deleted 2002).  Enzyme Commission mitochondrial enzyme NJ Made irreversible to match KEGG data for S. aureus

56. Acetoacetate:CoA ligase (AMP-forming) Butanoate metabolism EC:6.2.1.16
   acetoacetate + ATP(4-) + coenzyme A(4-) -> acetoacetyl-CoA(4-) + AMP(2-) + diphosphate(3-)  (mitochondrion)

57. hydroxymethylglutaryl-CoA lyase, EC 4.1.3.4
   (3S)-3-hydroxy-3-methylglutaryl-CoA -> acetoacetate + acetyl-CoA(4-)  (mitochondrion)
   Genes: HGNC:21359 or HGNC:5005

Genes: HGNC:94, HGNC:11863, HGNC:13398, HGNC:5213, HGNC:10545, HGNC:2859, HGNC:2651, HGNC:2860, HGNC:4249, HGNC:3631, HGNC:7529, HGNC:3133, HGNC:5006, HGNC:5007, HGNC:5008, HGNC:21359, HGNC:5005, HGNC:23487, HGNC:5387, HGNC:2648, HGNC:6708, HGNC:10547, HGNC:7530, HGNC:9141, HGNC:11177, HGNC:11279, HGNC:3629, HGNC:2649, HGNC:11178